Phenylalanine metabolism in Enterococcus faecium F9730129 1
Subsystem of AGORA2 Enterococcus faecium F9730129 1, a genome-scale metabolic model of Enterococcus faecium F9730129 1, version 2.01. It holds 10 reactions and 12 genes.

1. 3-deoxy-D-arabino-heptulosonate 7-phosphate synthetase (DDPA), EC 4.1.2.15
   D-Erythrose 4-phosphate + H2O + Phosphoenolpyruvate -> 2-Dehydro-3-deoxy-D-arabino-heptonate 7-phosphate + phosphate  (cytosol)
   Genes: SMS_RS06035 and unknown genes

2. 3-dehydroquinate synthase (DHQS), EC 4.2.3.4
   2-Dehydro-3-deoxy-D-arabino-heptonate 7-phosphate -> 3-Dehydroquinate + phosphate  (cytosol)
   Genes: SMS_RS06030

3. 3-dehydroquinate dehydratase, irreversible (DHQTi), EC 4.2.1.10
   3-Dehydroquinate -> 3-Dehydroshikimate + H2O  (cytosol)
   Genes: SMS_RS06710

4. shikimate dehydrogenase (SHK3Dr), EC 1.1.1.25
   3-Dehydroshikimate + H+ + NADPH <-> NADP+ + Shikimate  (cytosol)
   Genes: SMS_RS14675

5. shikimate kinase (SHKK), EC 2.7.1.71
   ATP + Shikimate -> ADP + H+ + Shikimate 5-phosphate  (cytosol)
   Genes: 1157479.3.1899_1.peg

6. 3-phosphoshikimate 1-carboxyvinyltransferase (PSCVT), EC 2.5.1.19
   Phosphoenolpyruvate + Shikimate 5-phosphate <-> 5-O-(1-Carboxyvinyl)-3-phosphoshikimate + phosphate  (cytosol)
   Genes: 1157479.3.1900_6.peg

7. chorismate synthase (CHORS), EC 4.2.3.5
   5-O-(1-Carboxyvinyl)-3-phosphoshikimate -> chorismate + phosphate  (cytosol)
   Genes: 1157479.3.1902_9.peg

8. chorismate mutase (CHORM), EC 5.4.99.5
   chorismate -> Prephenate  (cytosol)
   Genes: 1157479.3.182_10.peg

9. L-arogenate:2-oxoglutarate aminotransferase (LARGNAT), EC 2.6.1.57
   L-Arogenate + Oxaloacetate <-> L-aspartate + Prephenate  (cytosol)
   Genes: 1157479.3.2147_21.peg or 1157479.3.2292_21.peg or 1157479.3.2468_21.peg or 1157479.3.964_21.peg

10. Phenylalanine Transaminase (PHETA1), EC 2.6.1.1, 2.6.1.42, 2.6.1.5, 2.6.1.57, 2.6.1.58, 2.6.1.9
   2-Oxoglutarate + L-phenylalanine <-> L-glutamate + keto-phenylpyruvate  (cytosol)
   Genes: 1157479.3.2147_21.peg or 1157479.3.2292_21.peg or 1157479.3.2468_21.peg or 1157479.3.964_21.peg